Path2Models BMID000000140806: Streptomycin biosynthesis
Organism: Xanthomonas oryzae pv. oryzae (strain PXO99A)
7 reactions and 9 genes.
The model assigns no subsystems; reactions are grouped by the KEGG pathway of their KEGG reaction, so a group may be only a fragment of its pathway. Arrows are two-way because the pipeline did not curate directions.

reaction | equation | compartment | EC | gene rule | PMID
ATP:D-glucose 6-phosphotransferase | H(+) + beta-D-glucose 6-phosphate(2-) + ADP ⇌ ATP + D-glucopyranose | intracellular | 2.7.1.1, 2.7.1.2 | PXO_00609 or PXO_01645 | -
1D-myo-Inositol 3-phosphate phosphohydrolase | H2O + 1D-myo-inositol 3-phosphate(2-) ⇌ myo-inositol + phosphate | intracellular | 3.1.3.25 | PXO_00388 | -
dTDP-6-deoxy-L-talose:NADP+ 4-oxidoreductase | H(+) + dTDP-4-dehydro-6-deoxy-L-mannose(2-) + NADPH ⇌ NADP(+) + dTDP-6-deoxy-beta-L-mannose | intracellular | 1.1.1.133, 1.1.1.134 | PXO_03172 | -
dTDP-4-dehydro-6-deoxy-D-glucose 3,5-epimerase | dTDP-4-dehydro-6-deoxy-L-mannose(2-) ⇌ dTDP-4-dehydro-6-deoxy-alpha-D-glucose | intracellular | 5.1.3.13 | PXO_03171 | -
dTDPglucose 4,6-hydro-lyase | H2O + dTDP-4-dehydro-6-deoxy-alpha-D-glucose ⇌ dTDP-alpha-D-glucose | intracellular | 4.2.1.46 | PXO_03169 | -
dTTP:alpha-D-glucose-1-phosphate thymidylyltransferase | H(+) + diphosphate(3-) + dTDP-alpha-D-glucose ⇌ H(+) + dTTP(3-) + alpha-D-glucose 1-phosphate(2-) | intracellular | 2.7.7.24, 2.7.7.33 | PXO_03170 | -
alpha-D-Glucose 1-phosphate 1,6-phosphomutase | beta-D-glucose 6-phosphate(2-) ⇌ alpha-D-glucose 1-phosphate(2-) | intracellular | 5.4.2.2, 5.4.2.5 | PXO_02922 or PXO_03174 | -

Genes: PXO_00609, PXO_01645, PXO_00388, PXO_03172, PXO_03171, PXO_03169, PXO_03170, PXO_02922, PXO_03174